One subsystem of EMBL GEMs Dakarella massiliensis ND3, a genome-scale metabolic model of Dakarella massiliensis ND3: 3 reactions and 2 genes.
The model file names no subsystems; reactions are grouped by the subsystem or pathway that their identifiers have in BiGG, VMH, KEGG or MetaCyc, so a group may be only a fragment of its pathway.

reaction | equation | compartment | EC | gene rule | PMID
Glutaminase | L-Glutamine + H2O => L-Glutamate + Ammonium | periplasm | 6.3.5.5 | WP_049687126.1 | -
Glutamine synthetase | ATP + L-Glutamate + Ammonium => ADP + L-Glutamine + H+ + Phosphate | cytosol | 6.3.1.2 | WP_022443828.1 | -
Glutaminase | L-Glutamine + H2O => L-Glutamate + Ammonium | cytosol | 6.3.5.5 | WP_049687126.1 | -

Genes: WP_022443828.1, WP_049687126.1

Subsystem: Glutamate metabolism